Galactose metabolism in Enterococcus faecalis B1623
Subsystem of AGORA2 Enterococcus faecalis B1623, a genome-scale metabolic model of Enterococcus faecalis B1623, version 2.01. It holds 8 reactions and 13 genes.

1. galactose-6-phosphate isomerase (GAL6PI), EC 5.3.1.26
   6-Phospho-D-galactose <-> D-Tagatose 6-phosphate  (cytosol)
   Genes: S9C_RS15150 or S9C_RS15145

2. b-galactosidase (LACZ), EC 3.2.1.23
   Water + Lactose -> D-Galactose + D-glucose  (cytosol)
   Genes: S9C_RS15010

3. Galactokinase (GALK), EC 2.7.1.6
   ATP + D-Galactose -> ADP + D-galactopyranose 1-phosphate + proton  (cytosol)
   Genes: S9C_RS11475

4. Galactose-1-Phosphate Uridylyltransferase (GALT), EC 2.7.7.10, 2.7.7.64
   D-galactopyranose 1-phosphate + proton + UTP <-> Diphosphate + UDP-D-galactose(2-)  (cytosol)
   Genes: S9C_RS19225 or S9C_RS11485

5. UDPglucose 4-Epimerase (UDPG4E), EC 5.1.3.2
   UDPglucose <-> UDP-D-galactose(2-)  (cytosol)
   Genes: S9C_RS16750 or S9C_RS19230 or S9C_RS09385 or S9C_RS11480

6. UDPglucose-Hexose-1-Phosphate Uridylyltransferase (UGLT), EC 2.7.7.12
   D-galactopyranose 1-phosphate + UDPglucose <-> D-Glucose 1-phosphate + UDP-D-galactose(2-)  (cytosol)

7. UTP-Glucose-1-Phosphate Uridylyltransferase (GALU), EC 2.7.7.9
   D-Glucose 1-phosphate + proton + UTP <-> Diphosphate + UDPglucose  (cytosol)
   Genes: S9C_RS14735

8. Tagatose-bisphosphate aldolase (TGBPA), EC 4.1.2.40
   D-Tagatose 1,6-biphosphate <-> Dihydroxyacetone phosphate + Glyceraldehyde 3-phosphate  (cytosol)
   Genes: S9C_RS09635 or S9C_RS15020

Genes: S9C_RS15150, S9C_RS15145, S9C_RS11475, S9C_RS19225, S9C_RS11485, S9C_RS14735, S9C_RS15010, S9C_RS09635, S9C_RS15020, S9C_RS16750, S9C_RS19230, S9C_RS09385, S9C_RS11480